One subsystem of AGORA2 Streptococcus lutetiensis 033, a genome-scale metabolic model of Streptococcus lutetiensis 033, version 2.01: 24 reactions and 17 genes.

1. 4-amino-4-deoxychorismate synthase, EC 2.6.1.85
   chorismate + L-glutamine -> 4-amino-4-deoxychorismate + L-glutamate  (cytosol)
   Genes: g.206799.CDS.1230 or g.206799.CDS.1440 or g.206799.CDS.1147 or g.206799.CDS.1258

2. 4-aminobenzoate synthase, EC 4.1.3.38
   4-amino-4-deoxychorismate -> 4-Aminobenzoate + H+ + Pyruvate  (cytosol)
   Genes: g.206799.CDS.1440 or g.206799.CDS.1230 or g.206799.CDS.1258 or g.206799.CDS.1147

3. dihydropteroate synthase, EC 2.5.1.15
   2-Amino-4-hydroxy-6-hydroxymethyl-7,8-dihydropteridine + 4-Aminobenzoate -> Dihydropteroate + H2O  (cytosol)
   Genes: g.206799.CDS.1007

4. dihydrofolate synthase, EC 6.3.2.12
   ATP + Dihydropteroate + L-glutamate -> ADP + 7,8-Dihydrofolate + H+ + phosphate  (cytosol)
   Genes: (g.206799.CDS.1291 or g.206799.CDS.1672) and (g.206799.CDS.1291 or g.206799.CDS.1672)

5. dihydrofolate reductase, EC 1.5.1.3
   7,8-Dihydrofolate + NADP+ <-> Folate + NADPH  (cytosol)
   Genes: g.206799.CDS.1846

6. Dihydrofolate Reductase, EC 1.5.1.3
   7,8-Dihydrofolate + H+ + NADPH <-> NADP+ + 5,6,7,8-Tetrahydrofolate  (cytosol)
   Genes: g.206799.CDS.1846

7. TetrahydrofolateL-glutamate gamma-ligase (ADP-forming), EC 6.3.2.17
   ATP + L-glutamate + 5,6,7,8-Tetrahydrofolate -> ADP + H+ + phosphate + Tetrahydrofolyl-[Glu](2)  (cytosol)
   Genes: (g.206799.CDS.1672 or g.206799.CDS.1291) and (g.206799.CDS.1672 or g.206799.CDS.1291)

8. Formate-Tetrahydrofolate Ligase, EC 6.3.2.17
   ATP + Formate + 5,6,7,8-Tetrahydrofolate -> 10-Formyltetrahydrofolate + ADP + phosphate  (cytosol)
   Genes: g.206799.CDS.1073

9. Folylpolyglutamate Synthetase (10Fthf), EC 6.3.2.17
   10-Formyltetrahydrofolate + ATP + 4 L-glutamate -> 10-formyltetrahydrofolate-[Glu](5) + ADP + 3 H2O + H+ + phosphate  (cytosol)
   Genes: (g.206799.CDS.1291 or g.206799.CDS.1672) and (g.206799.CDS.1291 or g.206799.CDS.1672)

10. Methenyltetrahydrofolate Cyclohydrolase, EC 3.5.4.9
   H2O + 5,10-Methenyltetrahydrofolate <-> 10-Formyltetrahydrofolate + H+  (cytosol)
   Genes: g.206799.CDS.1073 or (g.206799.CDS.38 and g.206799.CDS.38)

11. Glutamate formiminotransferase (EC 2.1.2.5) @ Glutamate formyltransferase
   5-Formiminotetrahydrofolate + L-glutamate <-> N-Formimidoyl-L-glutamate + H+ + 5,6,7,8-Tetrahydrofolate  (cytosol)
   Genes: g.206799.CDS.603

12. Glycine Cleavage System, EC 2.1.2.10
   Glycine + NAD+ + 5,6,7,8-Tetrahydrofolate -> CO2 + 5,10-Methylenetetrahydrofolate + NADH + Ammonium  (cytosol)
   Genes: g.206799.CDS.432

13. methylenetetrahydrofolate reductase NADPH2, EC 1.5.1.20
   5-Methyltetrahydrofolate + NADP+ <-> 2 H+ + 5,10-Methylenetetrahydrofolate + NADPH  (cytosol)
   Genes: g.206799.CDS.1780

14. Methylenetetrahydrofolate Dehydrogenase (NADP), EC 1.5.1.5
   5,10-Methylenetetrahydrofolate + NADP+ <-> 5,10-Methenyltetrahydrofolate + NADPH  (cytosol)
   Genes: g.206799.CDS.38 and g.206799.CDS.38

15. aminomethyltransferase
   5-formyltetrahydrofolate(2-) + H+ <-> H2O + 5,10-Methenyltetrahydrofolate  (cytosol)
   Genes: g.206799.CDS.432

16. dihydropteroate synthase, EC 2.5.1.15
   2-Amino-4-hydroxy-6-hydroxymethyl-7,8-dihydropteridine diphosphate + 4-Aminobenzoate -> Dihydropteroate + Diphosphate  (cytosol)
   Genes: g.206799.CDS.1007

17. alkaline phosphatase (Dihydroneopterin), EC 3.1.3.1
   7,8-dihydroneopterin 3-triphosphate(4-) + 3 H2O -> Dihydroneopterin + 2 H+ + 3 phosphate  (cytosol)

18. dihydroneopterin aldolase, EC 4.1.2.25
   Dihydroneopterin -> 2-Amino-4-hydroxy-6-hydroxymethyl-7,8-dihydropteridine + glycolaldehyde  (cytosol)
   Genes: g.206799.CDS.1203

19. 2-amino-4-hydroxy-6-hydroxymethyldihydropteridine diphosphokinase, EC 2.7.6.3
   2-Amino-4-hydroxy-6-hydroxymethyl-7,8-dihydropteridine + ATP -> 2-Amino-4-hydroxy-6-hydroxymethyl-7,8-dihydropteridine diphosphate + AMP + H+  (cytosol)
   Genes: g.206799.CDS.1120

20. 5-Formethyltetrahydrofolate Cyclo-Ligase, EC 6.3.3.2
   5-formyltetrahydrofolate(2-) + ATP -> ADP + 5,10-Methenyltetrahydrofolate + phosphate  (cytosol)
   Genes: g.206799.CDS.1498

21. GTP 7, 8-8, 9-Dihydrolase, EC 3.5.4.16
   GTP + H2O -> Formamidopyrimidine nucleoside triphosphate  (cytosol)
   Genes: g.206799.CDS.1729

22. Formamidopyrimidine Nucleoside Triphosphate 7, 8-8, 9-Dihydrolase, EC 3.5.4.16
   Formamidopyrimidine nucleoside triphosphate + H2O -> 2,5-Diaminopyrimidine nucleoside triphosphate + Formate + H+  (cytosol)
   Genes: g.206799.CDS.1729

23. GTP 7, 8-8, 9-Dihydrolase, EC 3.5.4.16
   2,5-Diaminopyrimidine nucleoside triphosphate -> 2,5-Diamino-6-(5-triphosphoryl-3,4-trihydroxy-2-oxopentyl)- amino-4-oxopyrimidine  (cytosol)
   Genes: g.206799.CDS.1729

24. 2-Amino-4-Hydroxy-6- (Erythro-1, 2, 3-Trihydroxypropyl) Dihydropteridine Triphosphate 7, 8-8, 9-Dihydrolase, EC 3.5.4.16
   7,8-dihydroneopterin 3-triphosphate(4-) + H2O -> 2,5-Diamino-6-(5-triphosphoryl-3,4-trihydroxy-2-oxopentyl)- amino-4-oxopyrimidine  (cytosol)
   Genes: g.206799.CDS.1729

Genes: g.206799.CDS.1440, g.206799.CDS.1230, g.206799.CDS.1258, g.206799.CDS.1147, g.206799.CDS.1846, g.206799.CDS.1291, g.206799.CDS.1672, g.206799.CDS.1203, g.206799.CDS.1007, g.206799.CDS.432, g.206799.CDS.1498, g.206799.CDS.1073, g.206799.CDS.603, g.206799.CDS.1120, g.206799.CDS.1780, g.206799.CDS.38, g.206799.CDS.1729

Subsystem: Folate metabolism